A KEGG organism pathway
Organism: Pseudomonas putida KT2440 (Prokaryotes > Bacteria > other Gammaproteobacteria > Pseudomonas)
Genes are placed on KEGG's reference pathway by orthology. The organism may not use every step.

Interactions and regulation (reference wiring, genes placed by orthology):
- Key: -> activation, -| inhibition, => induced expression, =| repressed expression, --- binding, -+- dissociation, ..> indirect effect, -/- lost interaction, ... state change.
- the complex of PP_4987 [chpC] + pilI + pilJ + PP_4988 [chpA] -> pilH; pilG (phosphorylation)
- crp =| fleQ
- PP_1875 [sagS] -> PP_4362 [hptB] (phosphorylation)
- PP_4362 [hptB] -> PP_4363 [hsbR] (phosphorylation)
- PP_4363 [hsbR] -| PP_4364 [hsbA] (phosphorylation)
- PP_4364 [hsbA] -| flgM
- flgM -| fliA
- fliA -> PP_mr05 [rsmY] (indirect effect)
- PP_mr05 [rsmY] -| csrA/PP_1746 [csrA]/PP_3832 [csrA]
- csrA/PP_1746 [csrA]/PP_3832 [csrA] =| puuD group (puuD, hcpC-I, hcpC-II, clpV, PP_5561 [impM], PP_2627 [impL], PP_3090 [impL], PP_3091 [impL], PP_4071 [impL], PP_2617 [impJ], PP_3093 [impJ], PP_4080 [impJ], PP_3088 [impA], PP_2624 [impB], PP_3100 [impB], PP_4074 [impB], PP_2623 [impC], PP_3089 [hcp], PP_4886 [hcp], PP_5238 [hcp], PP_2620 [impH], PP_3096 [impH], PP_4078 [impH]); algA/PP_1776 [algA]/PP_2124 [pslH]
- PP_4173 [two-component system, sensor histidine kinase] -> PP_4362 [hptB] (phosphorylation)
- PP_2664 [two-component system, sensor histidine kinase] -> PP_4362 [hptB] (phosphorylation)
- PP_4781 [ladS] -> gacS
- gacS -> uvrY (phosphorylation)
- uvrY => PP_mr05 [rsmY]; PP_mr22 [rsmZ]
- PP_mr22 [rsmZ] -| csrA/PP_1746 [csrA]/PP_3832 [csrA]
- the complex of PP_1488 [wspA] + PP_1489 [wspB]/PP_1491 [wspD] + PP_1492 [wspE] -> PP_1494 [wspR]; cheBC (phosphorylation)
- cheBC -| PP_1488 [wspA]
- PP_4824 [retS] -| gacS
- 3',5'-Cyclic diGMP -> alg44
- 3',5'-Cyclic diGMP -| fleQ
- fleQ =| algA/PP_1776 [algA]/PP_2124 [pslH]

Genes:
- pilJ (PP_4989): Protein PilJ [K02660]
- pilI (PP_4990): Protein PilI [K02659]
- PP_4988: signal transduction histidine kinase CheA/CheY-like receiver [K06596]
- PP_4987: putative Chemotaxis protein [K06598]
- pilH (PP_4991): Protein PilH [K02658]
- pilG (PP_4992): Protein PilG [K02657]
- pde (PP_4917): 3',5'-cyclic-nucleotide phosphodiesterase [K03651; EC 3.1.4.53]
- crp (PP_0424): DNA-binding transcriptional dual regulator [K10914]
- fleQ (PP_4373): Transcriptional regulator FleQ [K10941]
- trpE (PP_0417): Anthranilate synthase component 1 [K01657; EC 4.1.3.27]
- pabA (PP_0420): aminodeoxychorismate synthase / para-aminobenzoate synthase multi-enzyme complex [K01658; EC 4.1.3.27]
- gacS (PP_1650): Sensor protein GacS [K07678; EC 2.7.13.3]
- PP_4781: Sensor histidine kinase [K20971]
- PP_4824: Sensor histidine kinase/response regulator [K20972]
- uvrY (PP_4099): two-componenent system BarA/UvrY - regulatory subunit [K07689]
- PP_mr05: RsmY ncRNA [K20969]
- PP_mr22: PrrB_RsmZ ncRNA [K20970]
- PP_1746: putative carbon storage regulator, csrA-like [K03563]
- PP_3832: carbon storage regulator (csrA-like) [K03563]
- csrA (PP_4472): carbon storage regulator [K03563]
- PP_1875: Sensor histidine kinase/response regulator [K20973; EC 2.7.13.3]
- PP_4173: Sensor histidine kinase/response regulator [K20974; EC 2.7.13.3]
- PP_2664: putative hybrid sensor and regulator, histidine kinase [K20975; EC 2.7.13.3]
- PP_4362: conserved protein of unknown function [K20976]
- PP_4363: Sensor histidine kinase/response regulator [K20977]
- PP_4364: putative Anti-sigma F factor antagonist [K20978]
- flgM (PP_4395): Negative regulator of flagellin synthesis FlgM [K02398]
- fliA (PP_4341): RNA polymerase sigma 28 (sigma F) factor for class III flagellar operons [K02405]
- PP_5561: conserved protein of unknown function [K11890]
- PP_2627: conserved membrane protein of unknown function [K11891]
- PP_3090: OmpA domain protein [K11891]
- PP_3091: conserved membrane protein of unknown function [K11891]
- PP_4071: conserved membrane protein of unknown function [K11891]
- PP_2617: conserved protein of unknown function [K11893]
- PP_3093: conserved protein of unknown function [K11893]
- PP_4080: conserved protein of unknown function [K11893]
- PP_3088: conserved protein of unknown function [K11902]
- PP_2624: conserved protein of unknown function [K11901]
- PP_3100: conserved protein of unknown function [K11901]
- PP_4074: conserved protein of unknown function [K11901]
- PP_2623: conserved protein of unknown function [K11900]
- puuD (PP_3099): uricase/urate oxidase [K11900]
- hcpC-I (PP_2615): hemolysin-coregulated protein [K11903]
- PP_3089: conserved protein of unknown function [K11903]
- hcpC-II (PP_4082): hemolysin-coregulated protein [K11903]
- PP_4886: conserved protein of unknown function [K11903]
- PP_5238: conserved protein of unknown function [K11903]
- PP_2620: conserved protein of unknown function [K11895]
- PP_3096: conserved protein of unknown function [K11895]
- PP_4078: conserved protein of unknown function [K11895]
- clpV (PP_3095): Protein ClpV1 [K11907]
- PP_1488: Methyl-accepting chemotaxis transducer [K13487]
- PP_1492: Sensor histidine kinase/response regulator [K13490]
- PP_1489: CheW domain protein [K13488]
- PP_1491: CheW domain protein [K13489]
- cheBC (PP_1493): chemotaxis response regulator protein-glutamate methylesterase of group 3 operon [K13491; EC 3.1.1.61]
- PP_1494: Response regulator/GGDEF domain protein [K11444; EC 2.7.7.65]
- TpbB (PP_4670): diguanylate cyclase [K21021; EC 2.7.7.65]
- PP_3581: conserved membrane protein of unknown function [K21023; EC 2.7.7.65]
- PP_0914: GGDEF domain protein [K21024; EC 3.1.4.52]
- algA (PP_1277): mannose-6-phosphate isomerase/mannose-1-phosphate guanylyltransferase [K16011; EC 2.7.7.13, 5.3.1.8]
- PP_1776: Mannose-6-phosphate isomerase/mannose-1-phosphate guanylyltransferase [K16011; EC 2.7.7.13, 5.3.1.8]
- PP_2124: putative Glycosyl transferase [K21001]
- alg44 (PP_1286): Alginate biosynthesis protein Alg44 [K19291; EC 2.4.1.33]

Name of this pathway: Biofilm formation - Pseudomonas aeruginosa - Pseudomonas putida KT2440
KEGG pathway ppu02025
Class: Cellular Processes > Cellular community - prokaryotes
